158 (SBRG/bigg_models), a genome-scale metabolic model of an organism or community that the file does not name: subsystems with one or two reactions

Alternate Carbon metabolism
- 2,4-Dihydroxyhept-2-enedioate -> Pyruvate + Succinic semialdehyde in the cytosol. 2,4-dihydroxyhept-2-ene-1,7-dioic acid aldolase (EC 4.1.2, 4.1.2.52), encoded by S4649 and S2460.

Transport Outer Membrane
- Salmochelin-S4-Fe-III [extracellular] + H+ [periplasm] -> Salmochelin-S4-Fe-III [periplasm] + H+ [cytosol]. Salmochelin S4 Fe III transport via ton system extracellular, encoded by (S0502) and (S1341 and S3253 and S3254).

Histidine metabolism
- Urocanate + H2O -> 4-Imidazolone-5-propanoate in the cytosol. UROCANH, no gene assigned. Closed in the default model.

Translation
- alpha-D-Ribose 5-phosphate + 2 H+ + Uracil -> H2O + Pseudouridine 5-phosphate in the cytosol. Pseudouridylate synthase, encoded by S2829.

Tyrosine metabolism
- H2O + 2-Oxohept-3-ene-1,7-dioate -> 2,4-Dihydroxyhept-2-enedioate in the cytosol. 2-oxo-hept-3-ene-1,7-dioate hydratase (EC 4.2.1.-), encoded by S4650.

Tryptophan metabolism
- 2-Oxoglutarate + L-Tryptophan <-> Indolepyruvate + L-Glutamate in the cytosol. Tryptophan transaminase (EC 2.6.1.27), encoded by S3579 or S3579.

Lysine Metabolism
- 2 H2O + NAD+ + Piperideine -> NADH + H+ + 5-Aminopentanoate in the cytosol. Piperideine dehydrogenase (EC 1.5.1), encoded by S3377.
- ATP + CoA + Glutarate -> Phosphate + ADP + Glutaryl-CoA in the cytosol. Glutaryl-CoA synthetase (EC 6.2.1.6), encoded by S0581.

Tranpsort, Inner Membrane
- Indole [cytosol] + H+ [cytosol] -> H+ [periplasm] + Indole [periplasm]. Indole transport via proton symport, irreversible (periplasm), encoded by mdtF and S0415.

Benzoate degradation
- CoA + 3-Oxoadipyl-CoA -> Acetyl-CoA + Succinyl-CoA in the cytosol. 3-oxoadipyl-CoA thiolase (EC 2.3.1.16, 2.3.1.174), encoded by S3052.

purine metabolism
- ATP + dAMP <-> ADP + dADP in the cytosol. DAMPK, encoded by S0426.

penicillin breakdown
- Penicillin G [extracellular] <-> Penicillin G [periplasm]. Penicillin transport via outer membrane porin, encoded by S0310 or S0990 or ompN or S2429.
- 6 Aminopenicillanic acid [extracellular] <-> 6 Aminopenicillanic acid [periplasm]. 6 aminopenicillanic acid transport via outer membrane porin, encoded by S0310 or S0990 or ompN or S2429.

Lipopolysaccharide Biosynthesis Recycling
- 1' Phosphoethanolamin lipidIVa + periplasmic lipid A binding protein -> 1' Phosphoethanolamin lipidIVa in the periplasm. Phosphoethanolamine lipid IVa transport via vector periplasm to extracellular, encoded by (S3459 and S4489 and S4488) or (S3459 and S4489 and S4488 and S3457).
- 1' Phosphoethanolamin lipidIVa [periplasm] -> 1' Phosphoethanolamin lipidIVa [extracellular] + periplasmic lipid A binding protein [periplasm]. Phosphoethanolamine lipid IVa transport via vector periplasm to extracellular, encoded by S0053 and S0662.